CA1 (SystemsBioinformatics/pub-data): Methionine Metabolism
Organism: Pseudomonas putida KT2440
20 reactions and 19 genes.
The model file names no subsystems; reactions are grouped by the subsystem or pathway that their identifiers have in BiGG, VMH, KEGG or MetaCyc, so a group may be only a fragment of its pathway.

1. Homoserine O trans acetylase, EC 2.3.1.31
   Acetyl-CoA + L-Homoserine <-> Coenzyme A + O Acetyl L homoserine  (cytosol)
   Genes: PP_5097 and PP_5098
   Note: BioCyc: META:HOMOSERINE-O-ACETYLTRANSFERASE-RXN
MetaNetX (MNX) Equation: MNXR3046
KEGG Reaction: R01776
RHEA: 13701;13702;13703;13704
UniPathway Reaction: UCR01776;UER00074

2. O acetylhomoserine  thiol  lyase, EC 2.5.1.49
   O Acetyl L homoserine + Hydrogen sulfide -> H+ + Acetate + L-Homocysteine  (cytosol)
   Genes: PP_2528
   Note: BioCyc: META:ACETYLHOMOSER-CYS-RXN
MetaNetX (MNX) Equation: MNXR68325
KEGG Reaction: R01287
RHEA: 27822;27823;27824;27825
UniPathway Reaction: UCR01287;UER00079

3. Adenosylhomocysteinase, EC 3.3.1.1
   H2O + S-Adenosyl-L-homocysteine <-> Adenosine + L-Homocysteine  (cytosol)
   Genes: PP_4976
   Note: BioCyc: META:ADENOSYLHOMOCYSTEINASE-RXN
BioPath Reaction: RXN00127
MetaNetX (MNX) Equation: MNXR68320
KEGG Reaction: R00192
RHEA: 21708;21709;21710;21711
UniPathway Reaction: UCR00192;UER00076

4. Cystathionine beta synthase, EC 4.2.1.22
   L-Serine + L-Homocysteine -> H2O + L-Cystathionine  (cytosol)
   Genes: PP_1113
   Note: BioCyc: META:CYSTATHIONINE-BETA-SYNTHASE-RXN
BioPath Reaction: RXN01128
MetaNetX (MNX) Equation: MNXR68615
KEGG Reaction: R01290
RHEA: 10112;10113;10114;10115
UniPathway Reaction: UCR01290;UER00201

5. Cystathionine g lyase, EC 4.4.1.1
   H2O + L-Cystathionine -> Ammonium + 2-Oxobutanoate + L-Cysteine  (cytosol)
   Genes: PP_0659 or PP_4594
   Note: MetaNetX (MNX) Equation: MNXR82092

6. O-succinylhomoserine lyase (L-cysteine), EC 2.5.1.48
   L-Cysteine + O-Succinyl-L-homoserine -> H+ + Succinate + L-Cystathionine  (cytosol)
   Genes: PP_0659 or PP_2001 or PP_4348 or PP_4594
   Note: BioCyc: META:O-SUCCHOMOSERLYASE-RXN
BioPath Reaction: RXN00634
MetaNetX (MNX) Equation: MNXR4843
KEGG Reaction: R03260
RHEA: 20397;20398;20399;20400
UniPathway Reaction: UCR03260;UER00077

7. Cystathionine b-lyase, EC 4.4.1.8
   H2O + L-Cystathionine -> Ammonium + Pyruvate + L-Homocysteine  (cytosol)
   Genes: PP_4348
   Note: MetaNetX (MNX) Equation: MNXR81870

8. Homocysteine S-methyltransferase, EC 2.1.1.10
   S-Adenosyl-L-methionine + L-Homocysteine -> H+ + S-Adenosyl-L-homocysteine + L-Methionine  (cytosol)
   Genes: PP_0658
   Note: RHEA: 21820;21821;21822;21823
BioCyc: META:HOMOCYSTEINE-S-METHYLTRANSFERASE-RXN
MetaNetX (MNX) Equation: MNXR69219
KEGG Reaction: R00650

9. S-adenosylhomocysteine nucleosidase, EC 3.2.2.9
   H2O + S-Adenosyl-L-homocysteine -> Adenine + S-Ribosyl-L-homocysteine  (cytosol)
   Genes: PP_3254
   Note: RHEA: 17805;17806;17807;17808
BioCyc: META:ADENOSYLHOMOCYSTEINE-NUCLEOSIDASE-RXN
MetaNetX (MNX) Equation: MNXR579
KEGG Reaction: R00194

10. Methionine adenosyltransferase, EC 2.5.1.6
   ATP + H2O + L-Methionine -> Phosphate + Diphosphate + S-Adenosyl-L-methionine  (cytosol)
   Genes: PP_4967
   Note: BioCyc: META:S-ADENMETSYN-RXN
BioPath Reaction: RXN00344
MetaNetX (MNX) Equation: MNXR3487
KEGG Reaction: R00177
RHEA: 21080;21081;21082;21083
UniPathway Reaction: UCR00177;UER00080

11. Methionine g lyase, EC 4.4.1.11
   H2O + L-Methionine -> Ammonium + 2-Oxobutanoate + Methanethiol  (cytosol)
   Genes: PP_1308 or PP_4348
   Note: MetaNetX (MNX) Equation: MNXR83302

12. Methionine oxidation (spontaneous)
   Hydrogen peroxide + L-Methionine -> H2O + L-Methionine Sulfoxide  (cytosol)
   Genes: none (spontaneous)
   Note: MetaNetX (MNX) Equation: MNXR3493

13. L-methionine-S-oxide reductase, EC 1.8.4.14
   Reduced thioredoxin + L-Methionine Sulfoxide -> H2O + L-Methionine + Oxidized thioredoxin  (cytosol)
   Genes: PP_0336 or PP_0510 or PP_5215 or (PP_0336 and PP_0510) or (PP_0336 and PP_5215)
   Note: BioCyc: META:1.8.4.13-RXN;META:1.8.4.14-RXN
MetaNetX (MNX) Equation: MNXR83306
KEGG Reaction: R02025;R07606;R07608

14. Methionine oxidation 2 (spontaneous)
   Hydrogen peroxide + L-Methionine -> H2O + L-methionine-R-sulfoxide  (cytosol)
   Genes: none (spontaneous)
   Note: MetaNetX (MNX) Equation: MNXR69433

15. L-methionine-R-sulfoxide reductase, EC 1.8.4.14
   Reduced thioredoxin + L-methionine-R-sulfoxide -> H2O + L-Methionine + Oxidized thioredoxin  (cytosol)
   Genes: PP_0510 or PP_1873 or PP_5215 or (PP_0510 and PP_1873) or (PP_1873 and PP_5215)
   Note: MetaNetX (MNX) Equation: MNXR83307

16. Methionine synthase, EC 2.1.1.13
   5-Methyltetrahydrofolate + L-Homocysteine -> H+ + L-Methionine + 5,6,7,8-Tetrahydrofolate  (cytosol)
   Genes: PP_2375 or PP_4637
   Note: BioPath Reaction: RXN00753
MetaNetX (MNX) Equation: MNXR69434
UniPathway Reaction: UCR00946;UER00081
RHEA: 11172;11173;11174;11175
KEGG Reaction: R00946

17. METS, EC 2.1.1.13
   5-Methyltetrahydrofolate + L-Homocysteine -> L-Methionine + 5,6,7,8-Tetrahydrofolate  (cytosol)
   Genes: PP_4637
   Note: BioPath Reaction: RXN00753
MetaNetX (MNX) Equation: MNXR69434
UniPathway Reaction: UCR00946;UER00081
RHEA: 11172;11173;11174;11175
KEGG Reaction: R00946

18. Homoserine O-succinyltransferase, EC 2.3.1.46
   Succinyl-CoA + L-Homoserine -> Coenzyme A + O-Succinyl-L-homoserine  (cytosol)
   Note: BioCyc: META:HOMSUCTRAN-RXN
BioPath Reaction: RXN01415
MetaNetX (MNX) Equation: MNXR3051
KEGG Reaction: R01777
RHEA: 22008;22009;22010;22011
UniPathway Reaction: UCR01777;UER00075

19. O-succinylhomoserine lyase (H2S), EC 2.5.1.48
   Hydrogen sulfide + O-Succinyl-L-homoserine -> H+ + Succinate + L-Homocysteine  (cytosol)
   Genes: PP_0659 or PP_4594
   Note: BioCyc: META:RXN-9384
BioPath Reaction: RXN00932
MetaNetX (MNX) Equation: MNXR69902
KEGG Reaction: R01288
RHEA: 27826;27827;27828;27829
UniPathway Reaction: UCR01288;UER00449

20. O succinylhomoserine lyase  elimination   reversible, EC 4.2.99.9
   H2O + O-Succinyl-L-homoserine -> Ammonium + H+ + 2-Oxobutanoate + Succinate  (cytosol)
   Genes: PP_0659 or PP_2001 or PP_4594
   Note: MetaNetX (MNX) Equation: MNXR84197

Genes: PP_4976, PP_3254, PP_2528, PP_0659, PP_4594, PP_4348, PP_1113, PP_0658, PP_5097, PP_5098, PP_4967, PP_1308, PP_2375, PP_4637, PP_0336, PP_0510, PP_5215, PP_1873, PP_2001